One subsystem of GCF_964252455.1 (pascalaldo/bigg_models_data), a genome-scale metabolic model of an organism or community that the file does not name: 7 reactions and 6 genes.
The model file names no subsystems; reactions are grouped by the subsystem or pathway that their identifiers have in BiGG, VMH, KEGG or MetaCyc, so a group may be only a fragment of its pathway.

1. Fumarase, EC 4.2.1.2
   Fumarate + H2O ⇌ L-Malate  (cytosol)
   Genes: CLOINNGCF_964252455_11480

2. Malate dehydrogenase, EC 1.1.1.299, 1.1.1.37
   L-Malate + Nicotinamide adenine dinucleotide ⇌ H+ + Nicotinamide adenine dinucleotide - reduced + Oxaloacetate  (cytosol)
   Genes: CLOINNGCF_964252455_20390

3. Citrate synthase, EC 2.3.3.1, 2.3.3.16, 2.3.3.3
   Acetyl-CoA + H2O + Oxaloacetate → Citrate + Coenzyme A + H+  (cytosol)
   Genes: CLOINNGCF_964252455_07620 or CLOINNGCF_964252455_14270

4. Aconitate hydratase, EC 4.2.1.3
   Citrate ⇌ Isocitrate  (cytosol)
   Genes: CLOINNGCF_964252455_14275

5. Aconitase (half-reaction B, Isocitrate hydro-lyase), EC 4.2.1.3
   Cis-Aconitate + H2O ⇌ Isocitrate  (cytosol)
   Genes: CLOINNGCF_964252455_14275

6. Isocitrate dehydrogenase (NADP), EC 1.1.1.42
   Isocitrate + Nicotinamide adenine dinucleotide phosphate ⇌ 2-Oxoglutarate + CO2 + Nicotinamide adenine dinucleotide phosphate - reduced  (cytosol)
   Genes: CLOINNGCF_964252455_14265

7. Aconitase (half-reaction A, Citrate hydro-lyase), EC 4.2.1.3
   Citrate ⇌ Cis-Aconitate + H2O  (cytosol)
   Genes: CLOINNGCF_964252455_14275

Subsystem: Citric Acid Cycle